Pathway: Terpenoid backbone biosynthesis - Enterococcus faecium ATCC 8459 = NRRL B-2354
KEGG pathway efm00900
Organism: Enterococcus faecium ATCC 8459 = NRRL B-2354 (Prokaryotes > Bacteria > Bacilli > Enterococcus)
Genes are placed on KEGG's reference pathway by orthology. The organism may not use every step.
Class: Metabolism > Metabolism of terpenoids and polyketides

## C10-C20 isoprenoid biosynthesis, bacteria (module M00364, complete in this genome)
(1) Dimethylallyl diphosphate + Isopentenyl diphosphate => Geranyl diphosphate. Dimethylallyl diphosphate + Isopentenyl diphosphate <=> Diphosphate + Geranyl diphosphate (R01658, EC 2.5.1.1). Catalysed by geranylgeranyl diphosphate synthase, type II: M7W_2118.
(2) Geranyl diphosphate + Isopentenyl diphosphate => trans,trans-Farnesyl diphosphate. Geranyl diphosphate + Isopentenyl diphosphate <=> Diphosphate + trans,trans-Farnesyl diphosphate (R02003, EC 2.5.1.10). Catalysed by geranylgeranyl diphosphate synthase, type II: M7W_2118.
(3) trans,trans-Farnesyl diphosphate + Isopentenyl diphosphate => Geranylgeranyl diphosphate. trans,trans-Farnesyl diphosphate + Isopentenyl diphosphate <=> Diphosphate + Geranylgeranyl diphosphate (R02061, EC 2.5.1.29). Catalysed by geranylgeranyl diphosphate synthase, type II: M7W_2118.

## C5 isoprenoid biosynthesis, mevalonate pathway (module M00095, partly present)
(1) Acetyl-CoA <=> Acetoacetyl-CoA. Reaction R00238. No gene is listed for this step.
(2) Acetoacetyl-CoA + Acetyl-CoA => (S)-3-Hydroxy-3-methylglutaryl-CoA. (S)-3-Hydroxy-3-methylglutaryl-CoA + CoA <=> Acetyl-CoA + H2O + Acetoacetyl-CoA (R01978, EC 2.3.3.10). Catalysed by hydroxymethylglutaryl-CoA synthase: M7W_1578.
(3) (S)-3-Hydroxy-3-methylglutaryl-CoA => (R)-Mevalonate. Reaction R02082. No gene is listed for this step.
(4) (R)-Mevalonate => (R)-5-Phosphomevalonate. ATP + (R)-Mevalonate <=> ADP + (R)-5-Phosphomevalonate (R02245, EC 2.7.1.36). Catalysed by mevalonate kinase: M7W_447.
(5) (R)-5-Phosphomevalonate => (R)-5-Diphosphomevalonate. ATP + (R)-5-Phosphomevalonate <=> ADP + (R)-5-Diphosphomevalonate (R03245, EC 2.7.4.2). Catalysed by phosphomevalonate kinase: M7W_445.
(6) (R)-5-Diphosphomevalonate => Isopentenyl diphosphate. ATP + (R)-5-Diphosphomevalonate <=> ADP + Orthophosphate + Isopentenyl diphosphate + CO2 (R01121, EC 4.1.1.33). Catalysed by diphosphomevalonate decarboxylase: M7W_446.
(7) Isopentenyl diphosphate <=> Dimethylallyl diphosphate (R01123, EC 5.3.3.2). Catalysed by isopentenyl-diphosphate Delta-isomerase: M7W_444.

## C5 isoprenoid biosynthesis, non-mevalonate pathway (module M00096, partly present)
(1) D-Glyceraldehyde 3-phosphate + Pyruvate <=> 1-Deoxy-D-xylulose 5-phosphate. Pyruvate + D-Glyceraldehyde 3-phosphate <=> 1-Deoxy-D-xylulose 5-phosphate + CO2 (R05636, EC 2.2.1.7). Catalysed by 1-deoxy-D-xylulose-5-phosphate synthase: M7W_1956.
(2) 1-Deoxy-D-xylulose 5-phosphate => 2-C-Methyl-D-erythritol 4-phosphate. Reaction R05688. No gene is listed for this step.
(3) 2-C-Methyl-D-erythritol 4-phosphate => 4-(Cytidine 5'-diphospho)-2-C-methyl-D-erythritol. 2-C-Methyl-D-erythritol 4-phosphate + CTP <=> 4-(Cytidine 5'-diphospho)-2-C-methyl-D-erythritol + Diphosphate (R05633, EC 2.7.7.60). Catalysed by 2-C-methyl-D-erythritol 4-phosphate cytidylyltransferase: M7W_1400.
(4) 4-(Cytidine 5'-diphospho)-2-C-methyl-D-erythritol => 2-Phospho-4-(cytidine 5'-diphospho)-2-C-methyl-D-erythritol. 4-(Cytidine 5'-diphospho)-2-C-methyl-D-erythritol + ATP <=> 2-Phospho-4-(cytidine 5'-diphospho)-2-C-methyl-D-erythritol + ADP (R05634, EC 2.7.1.148). Catalysed by 4-diphosphocytidyl-2-C-methyl-D-erythritol kinase: M7W_2597.
(5) 2-Phospho-4-(cytidine 5'-diphospho)-2-C-methyl-D-erythritol => 2-C-Methyl-D-erythritol 2,4-cyclodiphosphate. Reaction R05637. No gene is listed for this step.
(6) 2-C-Methyl-D-erythritol 2,4-cyclodiphosphate => 1-Hydroxy-2-methyl-2-butenyl 4-diphosphate. Reaction R08689 or R10859. No gene is listed for this step.
(7) 1-Hydroxy-2-methyl-2-butenyl 4-diphosphate => Isopentenyl diphosphate. Reaction R05884. No gene is listed for this step.
(8) Isopentenyl diphosphate <=> Dimethylallyl diphosphate. Reaction R01123 (M7W_444), as in step 7 of module M00095.

## Further reactions
- (S)-3-Hydroxy-3-methylglutaryl-CoA <=> (R)-Mevalonate. (R)-Mevalonate + CoA + 2 NAD+ <=> (S)-3-Hydroxy-3-methylglutaryl-CoA + 2 NADH + 2 H+ (R02081, EC 1.1.1.88). Catalysed by hydroxymethylglutaryl-CoA reductase: M7W_1579.
- trans,trans-Farnesyl diphosphate => di-trans,poly-cis-Undecaprenyl diphosphate. trans,trans-Farnesyl diphosphate + 8 Isopentenyl diphosphate <=> di-trans,poly-cis-Undecaprenyl diphosphate + 8 Diphosphate (R06447, EC 2.5.1.31). Catalysed by undecaprenyl diphosphate synthase: M7W_1191.

## Modules complete in this genome
- C10-C20 isoprenoid biosynthesis, bacteria (M00364)
